A KEGG organism pathway
Organism: Staphylococcus epidermidis SEI (Prokaryotes > Bacteria > Bacilli > Staphylococcus)
The steps and any description are KEGG's general ones. This genome's genes are matched to them by orthology.

[Reactions]
  UDP-N-acetyl-alpha-D-glucosamine => UDP-N-acetyl-3-(1-carboxyvinyl)-D-glucosamine. Phosphoenolpyruvate + UDP-N-acetyl-alpha-D-glucosamine <=> UDP-N-acetyl-3-(1-carboxyvinyl)-D-glucosamine + Orthophosphate (R00660, EC 2.5.1.7). Catalysed by UDP-N-acetylglucosamine 1-carboxyvinyltransferase: murA (DP17_642), murA (DP17_667).
  UDP-N-acetyl-3-(1-carboxyvinyl)-D-glucosamine => UDP-N-acetylmuramate. UDP-N-acetylmuramate + NAD+ <=> UDP-N-acetyl-3-(1-carboxyvinyl)-D-glucosamine + NADH + H+ (R03191, EC 1.3.1.98). Catalysed by UDP-N-acetylmuramate dehydrogenase: murB (DP17_1817).
  UDP-N-acetylmuramate => UDP-N-acetylmuramoyl-L-alanine. ATP + UDP-N-acetylmuramate + L-Alanine <=> ADP + Orthophosphate + UDP-N-acetylmuramoyl-L-alanine (R03193, EC 6.3.2.8). Catalysed by UDP-N-acetylmuramate--alanine ligase: murC (DP17_365).
  UDP-N-acetylmuramoyl-L-alanine => UDP-N-acetylmuramoyl-L-alanyl-D-glutamate. ATP + UDP-N-acetylmuramoyl-L-alanine + D-Glutamate <=> ADP + Orthophosphate + UDP-N-acetylmuramoyl-L-alanyl-D-glutamate (R02783, EC 6.3.2.9). Catalysed by UDP-N-acetylmuramoylalanine--D-glutamate ligase: murD (DP17_2190).
  UDP-N-acetylmuramoyl-L-alanyl-D-glutamate => UDP-N-acetylmuramoyl-L-alanyl-gamma-D-glutamyl-L-lysine. ATP + UDP-N-acetylmuramoyl-L-alanyl-D-glutamate + L-Lysine <=> ADP + Orthophosphate + UDP-N-acetylmuramoyl-L-alanyl-gamma-D-glutamyl-L-lysine (R02786, EC 6.3.2.7). Catalysed by UDP-N-acetylmuramoyl-L-alanyl-D-glutamate-L-lysine ligase: murE (DP17_2003).
  UDP-N-acetylmuramoyl-L-alanyl-gamma-D-glutamyl-L-lysine + D-Alanyl-D-alanine => UDPMurNAc(oyl-L-Ala-D-gamma-Glu-L-Lys-D-Ala-D-Ala). ATP + UDP-N-acetylmuramoyl-L-alanyl-gamma-D-glutamyl-L-lysine + D-Alanyl-D-alanine <=> ADP + Orthophosphate + UDPMurNAc(oyl-L-Ala-D-gamma-Glu-L-Lys-D-Ala-D-Ala) (R04573, EC 6.3.2.10). Catalysed by UDP-N-acetylmuramoyl-tripeptide--D-alanyl-D-alanine ligase: murF (DP17_625).
  UDPMurNAc(oyl-L-Ala-D-gamma-Glu-L-Lys-D-Ala-D-Ala) + di-trans,poly-cis-Undecaprenyl phosphate => MurAc(oyl-L-Ala-D-gamma-Glu-L-Lys-D-Ala-D-Ala)-diphospho-undecaprenol. UDPMurNAc(oyl-L-Ala-D-gamma-Glu-L-Lys-D-Ala-D-Ala) + di-trans,poly-cis-Undecaprenyl phosphate <=> UMP + MurAc(oyl-L-Ala-D-gamma-Glu-L-Lys-D-Ala-D-Ala)-diphospho-undecaprenol (R05629, EC 2.7.8.13). Catalysed by phospho-N-acetylmuramoyl-pentapeptide-transferase: mraY (DP17_2189).
  MurAc(oyl-L-Ala-D-gamma-Glu-L-Lys-D-Ala-D-Ala)-diphospho-undecaprenol => Undecaprenyl-diphospho-N-acetylmuramoyl-(N-acetylglucosamine)-L-alanyl-gamma-D-glutamyl-L-lysyl-D-alanyl-D-alanine. MurAc(oyl-L-Ala-D-gamma-Glu-L-Lys-D-Ala-D-Ala)-diphospho-undecaprenol + UDP-N-acetyl-alpha-D-glucosamine <=> Undecaprenyl-diphospho-N-acetylmuramoyl-(N-acetylglucosamine)-L-alanyl-gamma-D-glutamyl-L-lysyl-D-alanyl-D-alanine + UDP (R05662, EC 2.4.1.227). Catalysed by UDP-N-acetylglucosamine--N-acetylmuramyl-(pentapeptide) pyrophosphoryl-undecaprenol N-acetylglucosamine transferase: murG (DP17_77).
  Undecaprenyl-diphospho-N-acetylmuramoyl-(N-acetylglucosamine)-L-alanyl-gamma-D-glutamyl-L-lysyl-D-alanyl-D-alanine => Undecaprenyl-diphospho-N-acetylmuramoyl-(N-acetylglucosamine)-L-alanyl-D-isoglutaminyl-L-lysyl-D-alanyl-D-alanine. ATP + Undecaprenyl-diphospho-N-acetylmuramoyl-(N-acetylglucosamine)-L-alanyl-gamma-D-glutamyl-L-lysyl-D-alanyl-D-alanine + Ammonia <=> ADP + Orthophosphate + Undecaprenyl-diphospho-N-acetylmuramoyl-(N-acetylglucosamine)-L-alanyl-D-isoglutaminyl-L-lysyl-D-alanyl-D-alanine (R05030, EC 6.3.5.13). Catalysed by lipid II isoglutaminyl synthase (glutamine-hydrolysing): DP17_520; lipid II isoglutaminyl synthase (glutamine-hydrolysing): DP17_521.
  Undecaprenyl-diphospho-N-acetylmuramoyl-(N-acetylglucosamine)-L-alanyl-D-isoglutaminyl-L-lysyl-D-alanyl-D-alanine => Undecaprenyl-diphospho-N-acetylmuramoyl-(N-acetylglucosamine)-L-alanyl-D-isoglutaminyl-L-lysyl-(glycyl)-D-alanyl-D-alanine. Glycyl-tRNA(Gly) + Undecaprenyl-diphospho-N-acetylmuramoyl-(N-acetylglucosamine)-L-alanyl-D-isoglutaminyl-L-lysyl-D-alanyl-D-alanine <=> tRNA(Gly) + Undecaprenyl-diphospho-N-acetylmuramoyl-(N-acetylglucosamine)-L-alanyl-D-isoglutaminyl-L-lysyl-(glycyl)-D-alanyl-D-alanine (R08776, EC 2.3.2.16). Catalysed by peptidoglycan pentaglycine glycine transferase (the first glycine): femX (DP17_786).
  Undecaprenyl-diphospho-N-acetylmuramoyl-(N-acetylglucosamine)-L-alanyl-D-isoglutaminyl-L-lysyl-(glycyl)-D-alanyl-D-alanine => Undecaprenyl-diphospho-N-acetylmuramoyl-(N-acetylglucosamine)-L-alanyl-D-isoglutaminyl-L-lysyl-(glycyl)3-D-alanyl-D-alanine. 2 Glycyl-tRNA(Gly) + Undecaprenyl-diphospho-N-acetylmuramoyl-(N-acetylglucosamine)-L-alanyl-D-isoglutaminyl-L-lysyl-(glycyl)-D-alanyl-D-alanine <=> 2 tRNA(Gly) + Undecaprenyl-diphospho-N-acetylmuramoyl-(N-acetylglucosamine)-L-alanyl-D-isoglutaminyl-L-lysyl-(glycyl)3-D-alanyl-D-alanine (R08777, EC 2.3.2.17). Catalysed by peptidoglycan pentaglycine glycine transferase (the second and third glycine): femA (DP17_11).
  Undecaprenyl-diphospho-N-acetylmuramoyl-(N-acetylglucosamine)-L-alanyl-D-isoglutaminyl-L-lysyl-(glycyl)3-D-alanyl-D-alanine => Undecaprenyl-diphospho-N-acetylmuramoyl-(N-acetylglucosamine)-L-alanyl-D-isoglutaminyl-L-lysyl-(glycyl)5-D-alanyl-D-alanine. 2 Glycyl-tRNA(Gly) + Undecaprenyl-diphospho-N-acetylmuramoyl-(N-acetylglucosamine)-L-alanyl-D-isoglutaminyl-L-lysyl-(glycyl)3-D-alanyl-D-alanine <=> 2 tRNA(Gly) + Undecaprenyl-diphospho-N-acetylmuramoyl-(N-acetylglucosamine)-L-alanyl-D-isoglutaminyl-L-lysyl-(glycyl)5-D-alanyl-D-alanine (R08778, EC 2.3.2.18). Catalysed by peptidoglycan pentaglycine glycine transferase (the fourth and fifth glycine): femB (DP17_12).
  UDP-N-acetylmuramoyl-L-alanyl-gamma-D-glutamyl-meso-2,6-diaminopimelate + D-Alanyl-D-alanine => UDP-N-acetylmuramoyl-L-alanyl-D-glutamyl-6-carboxy-L-lysyl-D-alanyl-D-alanine. ATP + UDP-N-acetylmuramoyl-L-alanyl-gamma-D-glutamyl-meso-2,6-diaminopimelate + D-Alanyl-D-alanine <=> ADP + Orthophosphate + UDP-N-acetylmuramoyl-L-alanyl-D-glutamyl-6-carboxy-L-lysyl-D-alanyl-D-alanine (R04617, EC 6.3.2.10). Catalysed by UDP-N-acetylmuramoyl-tripeptide--D-alanyl-D-alanine ligase: murF.
  UDP-N-acetylmuramoyl-L-alanyl-D-glutamyl-6-carboxy-L-lysyl-D-alanyl-D-alanine + di-trans,poly-cis-Undecaprenyl phosphate => Undecaprenyl-diphospho-N-acetylmuramoyl-L-alanyl-D-glutamyl-meso-2,6-diaminopimeloyl-D-alanyl-D-alanine. UDP-N-acetylmuramoyl-L-alanyl-D-glutamyl-6-carboxy-L-lysyl-D-alanyl-D-alanine + di-trans,poly-cis-Undecaprenyl phosphate <=> UMP + Undecaprenyl-diphospho-N-acetylmuramoyl-L-alanyl-D-glutamyl-meso-2,6-diaminopimeloyl-D-alanyl-D-alanine (R05630, EC 2.7.8.13). Catalysed by phospho-N-acetylmuramoyl-pentapeptide-transferase: mraY.
  Undecaprenyl-diphospho-N-acetylmuramoyl-L-alanyl-D-glutamyl-meso-2,6-diaminopimeloyl-D-alanyl-D-alanine => Undecaprenyl-diphospho-N-acetylmuramoyl-(N-acetylglucosamine)-L-alanyl-D-glutamyl-meso-2,6-diaminopimeloyl-D-alanyl-D-alanine. Undecaprenyl-diphospho-N-acetylmuramoyl-L-alanyl-D-glutamyl-meso-2,6-diaminopimeloyl-D-alanyl-D-alanine + UDP-N-acetyl-alpha-D-glucosamine <=> Undecaprenyl-diphospho-N-acetylmuramoyl-(N-acetylglucosamine)-L-alanyl-D-glutamyl-meso-2,6-diaminopimeloyl-D-alanyl-D-alanine + UDP (R05032, EC 2.4.1.227). Catalysed by UDP-N-acetylglucosamine--N-acetylmuramyl-(pentapeptide) pyrophosphoryl-undecaprenol N-acetylglucosamine transferase: murG.
  UDP-N-acetyl-3-(1-carboxyvinyl)-D-glucosamine => UDP-N-acetylmuramate. UDP-N-acetylmuramate + NADP+ <=> UDP-N-acetyl-3-(1-carboxyvinyl)-D-glucosamine + NADPH + H+ (R03192, EC 1.3.1.98). Catalysed by UDP-N-acetylmuramate dehydrogenase: murB.
  D-Alanine <=> D-Alanyl-D-alanine. ATP + 2 D-Alanine <=> ADP + Orthophosphate + D-Alanyl-D-alanine (R01150, EC 6.3.2.4). Catalysed by D-alanine-D-alanine ligase: ddl (DP17_626).
  di-trans,poly-cis-Undecaprenol => di-trans,poly-cis-Undecaprenyl phosphate. ATP + di-trans,poly-cis-Undecaprenol <=> ADP + di-trans,poly-cis-Undecaprenyl phosphate (R05626, EC 2.7.1.66). Catalysed by undecaprenol kinase: DP17_213.
  trans,trans-Farnesyl diphosphate => di-trans,poly-cis-Undecaprenyl diphosphate. trans,trans-Farnesyl diphosphate + 8 Isopentenyl diphosphate <=> di-trans,poly-cis-Undecaprenyl diphosphate + 8 Diphosphate (R06447, EC 2.5.1.31). Catalysed by undecaprenyl diphosphate synthase: uppS (DP17_2266).
  di-trans,poly-cis-Undecaprenyl diphosphate => di-trans,poly-cis-Undecaprenyl phosphate. di-trans,poly-cis-Undecaprenyl diphosphate + H2O <=> di-trans,poly-cis-Undecaprenyl phosphate + Orthophosphate (R05627, EC 3.6.1.27). Catalysed by undecaprenyl-diphosphatase: uppP (DP17_1756).

[Other genes on the map]
  pbp2 (DP17_102): penicillin-binding protein 2 [K05366; EC 2.4.99.28, 3.4.16.4]
  DP17_2146: cell cycle family protein [K03588; EC 2.4.99.28]
  DP17_627: cell cycle family protein [K05837; EC 2.4.99.28]
  DP17_359: transglycosylase family protein [K12551; EC 2.4.99.28]
  mgt (DP17_503): monofunctional glycosyltransferase [K04478; EC 2.4.99.28]
  DP17_2188: PASTA domain protein [K12552; EC 3.4.-.-]
  DP17_196: penicillin binding transpeptidase domain protein [K12553; EC 3.4.-.-]

[Compounds on the reference map, across all species]
UDP-N-acetyl-alpha-D-glucosamine; D-Alanine; trans,trans-Farnesyl diphosphate; UDP-N-acetylmuramoyl-L-alanyl-D-glutamate; D-Alanyl-D-alanine; UDP-N-acetylmuramate; UDP-N-acetylmuramoyl-L-alanine; di-trans,poly-cis-Undecaprenyl diphosphate; UDP-N-acetyl-3-(1-carboxyvinyl)-D-glucosamine; UDPMurNAc(oyl-L-Ala-D-gamma-Glu-L-Lys-D-Ala-D-Ala); MurAc(oyl-L-Ala-D-gamma-Glu-L-Lys-D-Ala-D-Ala)-diphospho-undecaprenol; UDP-N-acetylmuramoyl-L-alanyl-gamma-D-glutamyl-meso-2,6-diaminopimelate; UDP-N-acetylmuramoyl-L-alanyl-D-glutamyl-6-carboxy-L-lysyl-D-alanyl-D-alanine; UDP-N-acetylmuramoyl-L-alanyl-gamma-D-glutamyl-L-lysine; Undecaprenyl-diphospho-N-acetylmuramoyl-(N-acetylglucosamine)-L-alanyl-gamma-D-glutamyl-L-lysyl-D-alanyl-D-alanine; Undecaprenyl-diphospho-N-acetylmuramoyl-(N-acetylglucosamine)-L-alanyl-D-isoglutaminyl-L-lysyl-D-alanyl-D-alanine; Undecaprenyl-diphospho-N-acetylmuramoyl-(N-acetylglucosamine)-L-alanyl-D-isoglutaminyl-L-lysyl-(glycyl)5-D-alanyl-D-alanine; Crosslinked peptidoglycan; Undecaprenyl-diphospho-N-acetylmuramoyl-L-alanyl-D-glutamyl-meso-2,6-diaminopimeloyl-D-alanyl-D-alanine; Undecaprenyl-diphospho-N-acetylmuramoyl-(N-acetylglucosamine)-L-alanyl-D-glutamyl-meso-2,6-diaminopimeloyl-D-alanyl-D-alanine; Undecaprenyl-diphospho-N-acetylmuramoyl-(N-acetylglucosamine)-L-alanyl-D-isoglutaminyl-L-lysyl-(glycyl)-D-alanyl-D-alanine; Undecaprenyl-diphospho-N-acetylmuramoyl-(N-acetylglucosamine)-L-alanyl-D-isoglutaminyl-L-lysyl-(glycyl)3-D-alanyl-D-alanine; Undecaprenyl-diphospho-N-acetylmuramoyl-(N-acetylglucosamine)-L-alanyl-gamma-D-glutamyl-L-lysyl-(L-alanyl-L-alanyl)-D-alanyl-D-alanine; Undecaprenyl-diphospho-N-acetylmuramoyl-(N-acetylglucosamine)-L-alanyl-gamma-D-glutamyl-L-lysyl-(L-alanyl)-D-alanyl-D-alanine; di-trans,poly-cis-Undecaprenyl phosphate; di-trans,poly-cis-Undecaprenol; UDP-N-acetyl-alpha-D-muramoyl-L-alanyl-L-glutamate

This pathway is Peptidoglycan biosynthesis - Staphylococcus epidermidis SEI.
KEGG pathway seps00550
Class: Metabolism > Glycan biosynthesis and metabolism

Peptidoglycan is a macromolecule made of long aminosugar strands cross-linked by short peptides. It forms the cell wall in bacteria surrounding the cytoplasmic membrane. The glycan strands are typically comprised of repeating N-acetylglucosamine (GlcNAc) and N-acetylmuramic acid (MurNAc) disaccharides. Each MurNAc is linked to a peptide of three to five amino acid residues. Disaccharide subunits are first assembled on the cytoplasmic side of the bacterial membrane on a polyisoprenoid anchor (lipid I and II). Polymerization of disaccharide subunits by transglycosylases and cross-linking of glycan strands by transpeptidases occur on the other side of the membrane. Bacterial cell wall biosynthesis inhibitors form a major class of antibiotics.

[Related pathways]
  D-Amino acid metabolism; Amino sugar and nucleotide sugar metabolism; Terpenoid backbone biosynthesis
